Cysteine Metabolism in Fusobacterium ulcerans ATCC 49185
Subsystem of EMBL GEMs Fusobacterium ulcerans ATCC 49185, a genome-scale metabolic model of Fusobacterium ulcerans ATCC 49185. It holds 6 reactions and 10 genes.
The model file names no subsystems; reactions are grouped by the subsystem or pathway that their identifiers have in BiGG, VMH, KEGG or MetaCyc, so a group may be only a fragment of its pathway.

1. Alanyl aminopeptidase (cys-gly) (AMPTASECG), EC 3.4.13.18
   Cys-Gly + H2O → L-Cysteine + Glycine  (cytosol)
   Genes: pepD or C4N20_RS11835 or nifS

2. Cysteine Desulfhydrase (CYSDS), EC 4.4.1.8
   L-Cysteine + H2O → Hydrogen sulfide + Ammonium + Pyruvate  (cytosol)
   Genes: megL or C4N20_RS03970 or C4N20_RS00435 or C4N20_RS00420

3. Sulfate adenyltransferase (SADT2), EC 2.7.7.4
   ATP + GTP + H2O + Sulfate → Adenosine 5'-phosphosulfate + GDP + Phosphate + Diphosphate  (cytosol)
   Genes: tuf

4. Adenylyl-sulfate kinase (ADSK), EC 2.7.1.25
   Adenosine 5'-phosphosulfate + ATP → ADP + H+ + 3'-Phosphoadenylyl sulfate  (cytosol)

5. Phosphoadenylyl-sulfate reductase (thioredoxin) (PAPSR), EC 1.8.4.8
   3'-Phosphoadenylyl sulfate + Reduced thioredoxin → 2 H+ + Adenosine 3',5'-bisphosphate + Sulfite + Oxidized thioredoxin  (cytosol)
   Genes: trxA or C4N20_RS00285

6. 3',5'-bisphosphate nucleotidase (BPNT), EC 3.1.3.7
   H2O + Adenosine 3',5'-bisphosphate → AMP + Phosphate  (cytosol)

Genes: pepD, C4N20_RS11835, nifS, megL, C4N20_RS03970, C4N20_RS00435, C4N20_RS00420, trxA, C4N20_RS00285, tuf